Enterobacter-Hormaechei (paromita98/RECONSTRUCTION-OF-GENOME-SCALE-METABOLIC-MODEL): glucosinolate biosynthesis from tryptophan
Organism: Enterobacter hormaechei
7 reactions and 3 genes.

- H2O + L-Cysteine => H+ + Pyruvate + NH3 + H2S in the cytosol. L-Cysteine hydrogen-sulfide-lyase (deaminating; pyruvate-forming) (EC 4.4.1.13, 4.4.1.6, 4.4.1.8), encoded by NZ_CP035385_1_2000799_1999672 or NZ_CP035385_1_4710778_4709621.
- H2O + L-Cystine <=> Pyruvate + NH3 + Thiocysteine in the cytosol. L-Cystine L-Cysteine-lyase (deaminating) (EC 4.4.1.13, 4.4.1.6, 4.4.1.8), encoded by NZ_CP035385_1_2000799_1999672 or NZ_CP035385_1_4710778_4709621.
- H2O + Cystathionine => Pyruvate + NH3 + Homocysteine in the cytosol. Cystathionine L-homocysteine-lyase (deaminating) (EC 4.4.1.13, 4.4.1.6, 4.4.1.8), encoded by NZ_CP035385_1_2000799_1999672 or NZ_CP035385_1_4011897_4013081.
- H2O + Selenocystathionine => Pyruvate + NH3 + Selenohomocysteine in the cytosol. Selenocystathionine L-homocysteine-lyase (deaminating) (EC 4.4.1.13, 4.4.1.6, 4.4.1.8), encoded by NZ_CP035385_1_2000799_1999672 or NZ_CP035385_1_4011897_4013081.
- H2O + H+ + S-Alkyl-L-cysteine => Pyruvate + NH3 + Alkyl thiol in the cytosol. S-Alkyl-L-cysteine alkylthiol-lyase (deaminating) (EC 4.4.1.13, 4.4.1.6, 4.4.1.8), encoded by NZ_CP035385_1_2000799_1999672 or NZ_CP035385_1_4011897_4013081.
- H2O + H+ + S-Aryl-L-cysteine => Pyruvate + NH3 + RSH in the cytosol. RS-CH2-CH(NH3+)COO- thiol-lyase (deaminating) (EC 4.4.1.13, 4.4.1.6, 4.4.1.8), encoded by NZ_CP035385_1_2000799_1999672 or NZ_CP035385_1_4011897_4013081.
- H2O + (2R)-2-azaniumyl-4-{[(2R)-2-azaniumyl-2-carboxylatoethyl]sulfanyl}butanoate => Pyruvate + NH3 + Homocysteine in the cytosol. L-cystathionine L-homocysteine-lyase (deaminating; pyruvate-forming) (EC 4.4.1.13, 4.4.1.6, 4.4.1.8), encoded by NZ_CP035385_1_2000799_1999672 or NZ_CP035385_1_4011897_4013081.

Genes: NZ_CP035385_1_2000799_1999672, NZ_CP035385_1_4710778_4709621, NZ_CP035385_1_4011897_4013081